Pathway: Phosphonate and phosphinate metabolism - Pseudomonas aeruginosa NCGM 1900
KEGG pathway paeb00440
Organism: Pseudomonas aeruginosa NCGM 1900 (Prokaryotes > Bacteria > other Gammaproteobacteria > Pseudomonas)
Genes are placed on KEGG's reference pathway by orthology. The organism may not use every step.
Class: Metabolism > Metabolism of other amino acids

Reactions
- Phosphonoacetaldehyde => Acetaldehyde. Phosphonoacetaldehyde + H2O <=> Acetaldehyde + Orthophosphate (R00747, EC 3.11.1.1). Catalysed by phosphonoacetaldehyde hydrolase: phnX (NCGM1900_5262).
- Methylphosphonate => alpha-D-Ribose 1-methylphosphonate 5-triphosphate. ATP + Methylphosphonate <=> alpha-D-Ribose 1-methylphosphonate 5-triphosphate + Adenine (R10185, EC 2.7.8.37). Catalysed by alpha-D-ribose 1-methylphosphonate 5-triphosphate synthase subunit PhnL: phnL (NCGM1900_2897); alpha-D-ribose 1-methylphosphonate 5-triphosphate synthase subunit PhnI: phnI (NCGM1900_2894); alpha-D-ribose 1-methylphosphonate 5-triphosphate synthase subunit PhnH: phnH (NCGM1900_2893); alpha-D-ribose 1-methylphosphonate 5-triphosphate synthase subunit PhnG: phnG (NCGM1900_2892).
- alpha-D-Ribose 1-methylphosphonate 5-triphosphate => alpha-D-Ribose 1-methylphosphonate 5-phosphate. alpha-D-Ribose 1-methylphosphonate 5-triphosphate + H2O <=> alpha-D-Ribose 1-methylphosphonate 5-phosphate + Diphosphate (R10186, EC 3.6.1.63). Catalysed by alpha-D-ribose 1-methylphosphonate 5-triphosphate diphosphatase: phnM (NCGM1900_2898).
- alpha-D-Ribose 1-methylphosphonate 5-phosphate => Methane + alpha-D-Ribose 1,2-cyclic phosphate 5-phosphate. alpha-D-Ribose 1-methylphosphonate 5-phosphate + S-Adenosyl-L-methionine + Reduced acceptor <=> alpha-D-Ribose 1,2-cyclic phosphate 5-phosphate + Methane + L-Methionine + 5'-Deoxyadenosine + Acceptor (R10204, EC 4.7.1.1). Catalysed by alpha-D-ribose 1-methylphosphonate 5-phosphate C-P lyase: phnJ (NCGM1900_2895).
- alpha-D-Ribose 1,2-cyclic phosphate 5-phosphate => D-Ribose 1,5-bisphosphate. alpha-D-Ribose 1,2-cyclic phosphate 5-phosphate + H2O <=> D-Ribose 1,5-bisphosphate (R10205, EC 3.1.4.55). Catalysed by phosphoribosyl 1,2-cyclic phosphate phosphodiesterase: phnP (NCGM1900_2900).
- 2-Aminoethylphosphonate => Phosphonoacetaldehyde. 2-Aminoethylphosphonate + Pyruvate <=> Phosphonoacetaldehyde + L-Alanine (R04152, EC 2.6.1.37). Catalysed by 2-aminoethylphosphonate-pyruvate transaminase: phnW (NCGM1900_5263).
